One subsystem of Model Exported from COBRA Toolbox (Biobuilder-ai/coculture_Bmeg_Paer), a genome-scale metabolic model of an organism or community that the file does not name: 344 reactions and 88 genes (part 1 of 3).

1. UDP-N-acetylmuramoylalanyl-D-glutamyl-2,6-diaminopimelate-D-alanyl-D-alanine ligase, EC 6.3.2.10
   ATP + UDP-N-acetylmuramoyl-L-alanyl-D-gamma-glutamyl-meso-2,6-diaminopimelate + D-Alanyl-D-alanine -> H+ + ADP + Orthophosphate + UDP-N-acetylmuramoyl-L-alanyl-D-glutamyl-6-carboxy-L-lysyl-D-alanyl-D-alanine  (cytosol)
   Genes: COBRAProtein462

2. aldehyde dehydrogenase (NAD+), EC 1.2.1.3
   NAD+ + H2O + D-Glyceraldehyde -> NADH + 2 H+ + D-Glycerate  (cytosol)
   Genes: COBRAProtein85 or COBRAProtein84 or COBRAProtein83

3. alcohol dehydrogenase (NADP+), EC 1.1.1.21
   H+ + NADPH + D-Glyceraldehyde <-> NADP+ + Glycerol  (cytosol)

4. glycerol dehydrogenase, EC 1.1.1.6
   NAD+ + Glycerol <-> NADH + H+ + Glycerone  (cytosol)

5. dihydroxyacetone kinase, EC 2.7.1.29
   ATP + Glycerone -> H+ + ADP + Dihydroxyacetonephosphate  (cytosol)

6. glycerol-3-phosphate dehydrogenase, EC 1.1.1.94
   NAD+ + sn-Glycerol3-phosphate <-> NADH + H+ + Dihydroxyacetonephosphate  (cytosol)
   Genes: COBRAProtein488

7. glycerol kinase, EC 2.7.1.30
   ATP + Glycerol -> H+ + ADP + sn-Glycerol3-phosphate  (cytosol)
   Genes: COBRAProtein487

8. palmitoyl-glycerol-3-phosphate O-acyltransferase, EC 2.3.1.15
   sn-Glycerol3-phosphate + palmitoyl-CoA(n-C16:0CoA) -> CoA + 1-hexadecanoyl-sn-glycerol3-phosphate  (cytosol)
   Genes: COBRAProtein490 or COBRAProtein489 or COBRAProtein491

9. palmitoyl-1-acylglycerol-3-phosphate O-acyltransferase, EC 2.3.1.51
   palmitoyl-CoA(n-C16:0CoA) + 1-hexadecanoyl-sn-glycerol3-phosphate -> CoA + 1,2-dihexadecanoyl-sn-glycerol3-phosphate  (cytosol)
   Genes: COBRAProtein493 or COBRAProtein492

10. diacylglycerol kinase (n-C18:0), EC 2.7.1.107
   ATP + 1,2-Diacyl-sn-glyceroldihexadecanoyl|1,2-Diacyl-sn-glycerol(dihexadecanoyl,n-C16:0) <-> ADP + 1,2-dihexadecanoyl-sn-glycerol3-phosphate  (cytosol)
   Genes: COBRAProtein501

11. CDP-diacylglycerol synthetase (n-C18:0), EC 2.7.7.41
   1,2-dihexadecanoyl-sn-glycerol3-phosphate + CTP <-> Diphosphate + CDP-1,2-dihexadecanoylglycerol  (cytosol)
   Genes: COBRAProtein494

12. phosphatidylglycerol synthase (n-C18:0), EC 2.7.8.5
   sn-Glycerol3-phosphate + CDP-1,2-dihexadecanoylglycerol <-> CMP + Phosphatidylglycerophosphatedihexadecanoyl|Phosphatidylglycerophosphate(dihexadecanoyl,n-C16:0)  (cytosol)
   Genes: COBRAProtein502

13. phosphatidylglycerol phosphate phosphatase (n-C18:0)|phosphatidylglycerol phosphate phosphatase (periplasm, n-C18:0), EC 3.1.3.27
   H2O + Phosphatidylglycerophosphatedihexadecanoyl|Phosphatidylglycerophosphate(dihexadecanoyl,n-C16:0) -> H+ + Orthophosphate + Phosphatidylglyceroldihexadecanoyl|Phosphatidylglycerol(dihexadecanoyl,n-C16:0)  (cytosol)
   Genes: COBRAProtein498 or COBRAProtein499

14. palmitoyl-lysylphosphatidylglycerol synthesis
   H+ + ATP + L-Lysine + Phosphatidylglyceroldihexadecanoyl|Phosphatidylglycerol(dihexadecanoyl,n-C16:0) -> AMP + Diphosphate + Palmitoyllysylphophatidylglycerol  (cytosol)

15. Lipid composition reaction
   0.05369 Diisoheptadecanoylphosphatidylethanolamine + 0.1262 Dianteisoheptadecanoylphosphatidylethanolamine + 0.008684 Diisotetradecanoylphosphatidylethanolamine + 0.1459 Diisopentadecanoylphosphatidylethanolamine + 0.2473 Dianteisopentadecanoylphosphatidylethanolamine + 0.0341 Diisohexadecanoylphosphatidylethanolamine + 0.01447 Diglucosyl-1,2dipalmitoylglycerol + 0.008709 Triglucosyl-1,2 dipalmitoylglycerol + 0.003517 Diglucosyl-1,2dimyristoylglycerol + 0.002095 Triglucosyl-1,2 dimyristoylglycerol + 0.004989 Diglucosyl-1,2distearoylglycerol + 0.003029 Triglucosyl-1,2 distearoylglycerol + 0.0107 Diglucosyl-1,2diisoheptadecanoylglycerol + 0.006468 Triglucosyl-1,2 diisoheptadecanoylglycerol + 0.02515 Diglucosyl-1,2 dianteisoheptadecanoylglycerol + 0.0152 Triglucosyl-1,2 dianteisoheptadecanoylglycerol + 0.001682 Diglucosyl-1,2 diisotetradecanoylglycerol + 0.001002 Triglucosyl-1,2 diisotetradecanoylglycerol + 0.02855 Diglucosyl-1,2 diisopentadecanoylglycerol + 0.0171 Triglucosyl-1,2 diisopentadecanoylglycerol + 0.04838 Diglucosyl-1,2 dianteisopentadecanoylglycerol + 0.02897 Triglucosyl-1,2 dianteisopentadecanoylglycerol + 0.006735 Diglucosyl-1,2 diisohexadecanoylglycerol + 0.004053 Triglucosyl-1,2 diisohexadecanoylglycerol + 0.01694 Diisoheptadecanoylphosphatidylglycerol + 0.03982 Dianteisoheptadecanoylphosphatidylglycerol + 0.002726 Diisotetradecanoylphosphatidylglycerol + 0.04589 Diisopentadecanoylphosphatidylglycerol + 0.07776 Dianteisopentadecanoylphosphatidylglycerol + 0.01074 Diisohexadecanoylphosphatidylglycerol + 0.01119 Monoglucosyl-1,2dipalmitoylglycerol + 0.00276 Monoglucosyl-1,2dimyristoylglycerol + 0.003807 Monoglucosyl-1,2distearoylglycerol + 0.008216 Monoglucosyl-1,2 diisoheptadecanoylglycerol + 0.01931 Monoglucosyl-1,2 dianteisoheptadecanoylglycerol + 0.00132 Monoglucosyl-1,2 diisotetradecanoylglycerol + 0.02224 Monoglucosyl-1,2 diisopentadecanoylglycerol + 0.03768 Monoglucosyl-1,2 dianteisopentadecanoylglycerol + 0.005208 Monoglucosyl-1,2 diisohexadecanoylglycerol + 0.02308 Phosphatidylglyceroldihexadecanoyl|Phosphatidylglycerol(dihexadecanoyl,n-C16:0) + 0.002845 Palmitoyllysylphophatidylglycerol + 0.005699 Phosphatidylglycerolditetradecanoyl + 0.0006934 Myristoyllysylphophatidylglycerol + 0.007846 Phosphatidylglyceroldioctadecanoyl + 0.0009777 Stearoyllysylphophatidylglycerol + 0.0021 Isoheptadecanoyllysylphophatidylglycerol + 0.004935 Anteisoheptadecanoyllysylphophatidylglycerol + 0.0003316 Isotetradecanoyllysylphophatidylglycerol + 0.005621 Isopentadecanoyllysylphophatidylglycerol + 0.009523 Anteisopentadecanoyllysylphophatidylglycerol + 0.001324 Isohexadecanoyllysylphophatidylglycerol + 0.0005977 Palmitoylcardiolipin(B.megaterium) + 0.0001484 Myristoylcardiolipin(B.megaterium) + 0.0002022 Stearoylcardiolipin(B.megaterium) + 0.0004375 Isoheptadecanoylcardiolipin (B. subtilis) + 0.001028 Anteisoheptadecanoylcardiolipin (B. subtilis) + 0.001192 Isopentadecanoylcardiolipin (B. subtilis) + 0.002019 Anteisopentadecanoylcardiolipin (B. subtilis) + 0.0002781 Isohexadecanoylcardiolipin (B. subtilis) + 0.01816 phosphatidylethanolamine ditetradecanoyl + 0.07327 phosphatidylethanolamine dihexadecanoyl + 0.02483 phosphatidylethanolamine dioctadecanoyl <-> Lipid composition of B. subtilis  (cytosol)

16. palmitoyl-cardiolipin synthase, EC 2.7.8.0
   2 Phosphatidylglyceroldihexadecanoyl|Phosphatidylglycerol(dihexadecanoyl,n-C16:0) <-> Sulfite + Palmitoylcardiolipin(B.megaterium)  (cytosol)
   Genes: COBRAProtein506 or COBRAProtein505 or COBRAProtein504 or COBRAProtein503

17. palmitoyl-cardiolipin synthase, EC 2.7.8.0
   2 Phosphatidylglyceroldihexadecanoyl|Phosphatidylglycerol(dihexadecanoyl,n-C16:0) <-> Glycerol + Palmitoylcardiolipin(B.megaterium)  (cytosol)
   Genes: COBRAProtein506 or COBRAProtein505 or COBRAProtein504 or COBRAProtein503

18. myristoyl-cardiolipin synthase, EC 2.7.8.0
   2 Phosphatidylglycerolditetradecanoyl <-> Glycerol + Myristoylcardiolipin(B.megaterium)  (cytosol)
   Genes: COBRAProtein506 or COBRAProtein505 or COBRAProtein504 or COBRAProtein503

19. stearoyl-cardiolipin synthase, EC 2.7.8.0
   2 Phosphatidylglyceroldioctadecanoyl <-> Glycerol + Stearoylcardiolipin(B.megaterium)  (cytosol)
   Genes: COBRAProtein506 or COBRAProtein505 or COBRAProtein504 or COBRAProtein503

20. isoheptadecanoyl-cardiolipin synthase, EC 2.7.8.0
   2 Diisoheptadecanoylphosphatidylglycerol <-> Glycerol + Isoheptadecanoylcardiolipin (B. subtilis)  (cytosol)
   Genes: COBRAProtein506 or COBRAProtein505 or COBRAProtein504 or COBRAProtein503

21. isoheptadecanoyl-cardiolipin synthase, EC 2.7.8.0
   2 Diisoheptadecanoylphosphatidylglycerol <-> Sulfite + Isoheptadecanoylcardiolipin (B. subtilis)  (cytosol)
   Genes: COBRAProtein506 or COBRAProtein505 or COBRAProtein504 or COBRAProtein503

22. myristoyl-cardiolipin synthase, EC 2.7.8.0
   2 Phosphatidylglycerolditetradecanoyl <-> Sulfite + Myristoylcardiolipin(B.megaterium)  (cytosol)
   Genes: COBRAProtein506 or COBRAProtein505 or COBRAProtein504 or COBRAProtein503

23. stearoyl-cardiolipin synthase, EC 2.7.8.0
   2 Phosphatidylglyceroldioctadecanoyl <-> Sulfite + Stearoylcardiolipin(B.megaterium)  (cytosol)
   Genes: COBRAProtein506 or COBRAProtein505 or COBRAProtein504 or COBRAProtein503

24. anteisoheptadecanoyl-cardiolipin synthase, EC 2.7.8.0
   2 Dianteisoheptadecanoylphosphatidylglycerol <-> Sulfite + Anteisoheptadecanoylcardiolipin (B. subtilis)  (cytosol)
   Genes: COBRAProtein506 or COBRAProtein505 or COBRAProtein504 or COBRAProtein503

25. anteisoheptadecanoyl-cardiolipin synthase, EC 2.7.8.0
   2 Dianteisoheptadecanoylphosphatidylglycerol <-> Glycerol + Anteisoheptadecanoylcardiolipin (B. subtilis)  (cytosol)
   Genes: COBRAProtein506 or COBRAProtein505 or COBRAProtein504 or COBRAProtein503

26. isopentadecanoyl-cardiolipin synthase, EC 2.7.8.0
   2 Diisopentadecanoylphosphatidylglycerol <-> Glycerol + Isopentadecanoylcardiolipin (B. subtilis)  (cytosol)
   Genes: COBRAProtein506 or COBRAProtein505 or COBRAProtein504 or COBRAProtein503

27. anteisopentadecanoyl-cardiolipin synthase, EC 2.7.8.0
   2 Diisopentadecanoylphosphatidylglycerol <-> Sulfite + Isopentadecanoylcardiolipin (B. subtilis)  (cytosol)
   Genes: COBRAProtein506 or COBRAProtein505 or COBRAProtein504 or COBRAProtein503

28. isohexadecanoyl-cardiolipin synthase, EC 2.7.8.0
   2 Dianteisopentadecanoylphosphatidylglycerol <-> Sulfite + Anteisopentadecanoylcardiolipin (B. subtilis)  (cytosol)
   Genes: COBRAProtein506 or COBRAProtein505 or COBRAProtein504 or COBRAProtein503

29. anteisopentadecanoyl-cardiolipin synthase, EC 2.7.8.0
   2 Dianteisopentadecanoylphosphatidylglycerol <-> Glycerol + Anteisopentadecanoylcardiolipin (B. subtilis)  (cytosol)
   Genes: COBRAProtein506 or COBRAProtein505 or COBRAProtein504 or COBRAProtein503

30. isohexadecanoyl-cardiolipin synthase, EC 2.7.8.0
   2 Diisohexadecanoylphosphatidylglycerol <-> Glycerol + Isohexadecanoylcardiolipin (B. subtilis)  (cytosol)
   Genes: COBRAProtein506 or COBRAProtein505 or COBRAProtein504 or COBRAProtein503

31. diacylglycerol kinase (n-C14:0), EC 2.7.1.107
   2 Diisohexadecanoylphosphatidylglycerol <-> Sulfite + Isohexadecanoylcardiolipin (B. subtilis)  (cytosol)
   Genes: COBRAProtein501

32. phosphatidylserine syntase (n-C18:0), EC 2.7.8.8
   L-Serine + CDP-1,2-dihexadecanoylglycerol -> H+ + CMP + phosphatidylserinedihexadecanoyl|phosphatidylserine(dihexadecanoyl,n-C16:0)  (cytosol)
   Genes: COBRAProtein495 and COBRAProtein496

33. phosphatidylserine decarboxylase (n-C18:0), EC 4.1.1.65
   2 H+ + phosphatidylserinedihexadecanoyl|phosphatidylserine(dihexadecanoyl,n-C16:0) <-> CO2 + phosphatidylethanolamine dihexadecanoyl  (cytosol)
   Genes: COBRAProtein497

34. phosphatidate phosphatase (n-C18:0)|Phosphatidate phosphatase (periplasmic, n-C18:0), EC 3.1.3.27
   H2O + 1,2-dihexadecanoyl-sn-glycerol3-phosphate -> H+ + Orthophosphate + 1,2-Diacyl-sn-glyceroldihexadecanoyl|1,2-Diacyl-sn-glycerol(dihexadecanoyl,n-C16:0)  (cytosol)
   Genes: COBRAProtein498 or COBRAProtein499

35. palmitoyl-UDP-glucosyltransferase (monoglucosyl), EC 2.4.1.315
   UDP-glucose + 1,2-Diacyl-sn-glyceroldihexadecanoyl|1,2-Diacyl-sn-glycerol(dihexadecanoyl,n-C16:0) <-> UDP + Monoglucosyl-1,2dipalmitoylglycerol  (cytosol)
   Genes: COBRAProtein500

36. myristoyl-glycerol-3-phosphate O-acyltransferase, EC 2.3.1.15
   sn-Glycerol3-phosphate + tetradecanoyl-CoA(C14:0CoA) -> CoA + 1-tetradecanoyl-sn-glycerol3-phosphate  (cytosol)
   Genes: COBRAProtein490 or COBRAProtein489 or COBRAProtein491

37. myristoyl-1-acylglycerol-3-phosphate O-acyltransferase, EC 2.3.1.51
   tetradecanoyl-CoA(C14:0CoA) + 1-tetradecanoyl-sn-glycerol3-phosphate -> CoA + 1,2-ditetradecanoyl-sn-glycerol3-phosphate  (cytosol)
   Genes: COBRAProtein493 or COBRAProtein492

38. diacylglycerol kinase (n-C16:0), EC 2.7.1.107
   ATP + 1,2-Diacyl-sn-glycerolditetradecanoyl <-> ADP + 1,2-ditetradecanoyl-sn-glycerol3-phosphate  (cytosol)
   Genes: COBRAProtein501

39. CDP-diacylglycerol synthetase (n-C16:0), EC 2.7.7.41
   1,2-ditetradecanoyl-sn-glycerol3-phosphate + CTP <-> Diphosphate + CDP-1,2-ditetradecanoylglycerol  (cytosol)
   Genes: COBRAProtein494

40. phosphatidylglycerol synthase (n-C16:0), EC 2.7.8.5
   sn-Glycerol3-phosphate + CDP-1,2-ditetradecanoylglycerol <-> CMP + Phosphatidylglycerophosphateditetradecanoyl  (cytosol)
   Genes: COBRAProtein502

41. phosphatidylglycerol phosphate phosphatase (n-C16:0)|phosphatidylglycerol phosphate phosphatase (periplasm, n-C16:0), EC 3.1.3.27
   H2O + Phosphatidylglycerophosphateditetradecanoyl -> H+ + Orthophosphate + Phosphatidylglycerolditetradecanoyl  (cytosol)
   Genes: COBRAProtein498 or COBRAProtein499

42. myristoyl-lysylphosphatidylglycerol synthesis
   H+ + ATP + L-Lysine + Phosphatidylglycerolditetradecanoyl -> AMP + Diphosphate + Myristoyllysylphophatidylglycerol  (cytosol)

43. phosphatidylserine syntase (n-C16:0), EC 2.7.8.8
   L-Serine + CDP-1,2-ditetradecanoylglycerol -> H+ + CMP + phosphatidylserineditetradecanoyl  (cytosol)
   Genes: COBRAProtein495 and COBRAProtein496

44. phosphatidylserine decarboxylase (n-C16:0), EC 4.1.1.65
   2 H+ + phosphatidylserineditetradecanoyl <-> CO2 + phosphatidylethanolamine ditetradecanoyl  (cytosol)
   Genes: COBRAProtein497

45. phosphatidate phosphatase (n-C16:0)|Phosphatidate phosphatase (periplasmic, n-C16:0), EC 3.1.3.27
   H2O + 1,2-ditetradecanoyl-sn-glycerol3-phosphate -> H+ + Orthophosphate + 1,2-Diacyl-sn-glycerolditetradecanoyl  (cytosol)
   Genes: COBRAProtein498 or COBRAProtein499

46. myristoyl-UDP-glucosyltransferase (monoglucosyl), EC 2.4.1.315
   UDP-glucose + 1,2-Diacyl-sn-glycerolditetradecanoyl <-> UDP + Monoglucosyl-1,2dimyristoylglycerol  (cytosol)
   Genes: COBRAProtein500

47. stearoyl-glycerol-3-phosphate O-acyltransferase, EC 2.3.1.15
   sn-Glycerol3-phosphate + Stearoyl-CoA -> CoA + 1-octadecanoyl-sn-glycerol3-phosphate  (cytosol)
   Genes: COBRAProtein490 or COBRAProtein489 or COBRAProtein491

48. stearoyl-1-acylglycerol-3-phosphate O-acyltransferase, EC 2.3.1.51
   Stearoyl-CoA + 1-octadecanoyl-sn-glycerol3-phosphate -> CoA + 1,2-dioctadecanoyl-sn-glycerol3-phosphate  (cytosol)
   Genes: COBRAProtein493 or COBRAProtein492

49. CDP-diacylglycerol synthetase (n-C14:0), EC 2.7.7.41
   ATP + 1,2-Diacyl-sn-glyceroldioctadecanoyl <-> ADP + 1,2-dioctadecanoyl-sn-glycerol3-phosphate  (cytosol)
   Genes: COBRAProtein494

50. phosphatidate phosphatase (n-C14:0)|Phosphatidate phosphatase (periplasmic, n-C14:0), EC 2.7.7.41
   1,2-dioctadecanoyl-sn-glycerol3-phosphate + CTP <-> Diphosphate + CDP-1,2-dioctadecanoylglycerol  (cytosol)
   Genes: COBRAProtein494

51. phosphatidylserine decarboxylase (n-C14:0), EC 4.1.1.65
   sn-Glycerol3-phosphate + CDP-1,2-dioctadecanoylglycerol <-> CMP + Phosphatidylglycerophosphatedioctadecanoyl  (cytosol)
   Genes: COBRAProtein497

52. phosphatidylglycerol synthase (n-C14:0), EC 2.7.8.5
   H2O + Phosphatidylglycerophosphatedioctadecanoyl -> H+ + Orthophosphate + Phosphatidylglyceroldioctadecanoyl  (cytosol)
   Genes: COBRAProtein502

53. stearoyl-lysylphosphatidylglycerol synthesis
   H+ + ATP + L-Lysine + Phosphatidylglyceroldioctadecanoyl -> AMP + Diphosphate + Stearoyllysylphophatidylglycerol  (cytosol)

54. phosphatidylserine syntase (n-C18:0), EC 2.7.8.8
   L-Serine + CDP-1,2-dioctadecanoylglycerol -> H+ + CMP + phosphatidylserinedioctadecanoyl|phosphatidylserine(dioctadecanoyl,n-C18:0)  (cytosol)
   Genes: COBRAProtein495 and COBRAProtein496

55. phosphatidylserine syntase (n-C14:0), EC 2.7.8.8
   2 H+ + phosphatidylserinedioctadecanoyl|phosphatidylserine(dioctadecanoyl,n-C18:0) <-> CO2 + phosphatidylethanolamine dioctadecanoyl  (cytosol)
   Genes: COBRAProtein495 and COBRAProtein496

56. phosphatidylglycerol phosphate phosphatase (n-C14:0)|phosphatidylglycerol phosphate phosphatase (periplasm, n-C14:0), EC 3.1.3.27
   H2O + 1,2-dioctadecanoyl-sn-glycerol3-phosphate -> H+ + Orthophosphate + 1,2-Diacyl-sn-glyceroldioctadecanoyl  (cytosol)
   Genes: COBRAProtein498 or COBRAProtein499

57. stearoyl-UDP-glucosyltransferase (monoglucosyl), EC 2.4.1.315
   UDP-glucose + 1,2-Diacyl-sn-glyceroldioctadecanoyl <-> UDP + Monoglucosyl-1,2distearoylglycerol  (cytosol)
   Genes: COBRAProtein500

58. isoheptadecanoyl-glycerol-3-phosphate O-acyltransferase, EC 2.3.1.15
   sn-Glycerol3-phosphate + fa11coa -> CoA + 1-isoheptadecanoyl-sn-glycerol 3-phosphate  (cytosol)
   Genes: COBRAProtein490 or COBRAProtein489 or COBRAProtein491

59. isoheptadecanoyl-1-acylglycerol-3-phosphate O-acyltransferase, EC 2.3.1.51
   fa11coa + 1-isoheptadecanoyl-sn-glycerol 3-phosphate -> CoA + 1,2-diisoheptadecanoyl-sn-glycerol 3-phosphate  (cytosol)
   Genes: COBRAProtein493 or COBRAProtein492

60. isoheptadecanoyl-phosphatidate cytidylyltransferase, EC 2.7.7.41
   1,2-diisoheptadecanoyl-sn-glycerol 3-phosphate + CTP <-> Diphosphate + CDP-1,2-diisoheptadecanoylglycerol  (cytosol)
   Genes: COBRAProtein494

61. isoheptadecanoyl-CDPdiacylglycerol-serine O-phosphatidyltransferase, EC 2.7.8.8
   L-Serine + CDP-1,2-diisoheptadecanoylglycerol -> H+ + CMP + Diisoheptadecanoylphosphatidylserine  (cytosol)
   Genes: COBRAProtein495 and COBRAProtein496

62. isoheptadecanoyl-phosphatidylserine decarboxylase, EC 4.1.1.65
   2 H+ + Diisoheptadecanoylphosphatidylserine <-> CO2 + Diisoheptadecanoylphosphatidylethanolamine  (cytosol)
   Genes: COBRAProtein497

63. isoheptadecanoyl-CDPdiacylglycerol:sn-glycerol-3-phosphate 3-phosphatidyltransferase, EC 2.7.8.5
   sn-Glycerol3-phosphate + CDP-1,2-diisoheptadecanoylglycerol <-> CMP + Diisoheptadecanoylphosphatidylglycerophosphate  (cytosol)
   Genes: COBRAProtein502

64. isoheptadecanoyl-Phosphatidylglycerophosphate phosphohydrolase, EC 3.1.3.27
   H2O + Diisoheptadecanoylphosphatidylglycerophosphate -> H+ + Orthophosphate + Diisoheptadecanoylphosphatidylglycerol  (cytosol)
   Genes: COBRAProtein498 or COBRAProtein499

65. isoheptadecanoyl-lysylphosphatidylglycerol synthesis
   H+ + ATP + L-Lysine + Diisoheptadecanoylphosphatidylglycerol -> AMP + Diphosphate + Isoheptadecanoyllysylphophatidylglycerol  (cytosol)

66. isoheptadecanoyl-phosphatidic acid phosphatase, EC 3.1.3.27
   H2O + 1,2-diisoheptadecanoyl-sn-glycerol 3-phosphate -> H+ + Orthophosphate + 1,2-Diisoheptadecanoyl-sn-glycerol  (cytosol)
   Genes: COBRAProtein498 or COBRAProtein499

67. isoheptadecanoyl-Diacylglycerol kinase, EC 2.7.1.107
   ATP + 1,2-Diisoheptadecanoyl-sn-glycerol <-> ADP + 1,2-diisoheptadecanoyl-sn-glycerol 3-phosphate  (cytosol)
   Genes: COBRAProtein501

68. isoheptadecanoyl-UDP-glucosyltransferase (monoglucosyl), EC 2.4.1.315
   UDP-glucose + 1,2-Diisoheptadecanoyl-sn-glycerol <-> UDP + Monoglucosyl-1,2 diisoheptadecanoylglycerol  (cytosol)
   Genes: COBRAProtein500

69. anteisoheptadecanoyl-glycerol-3-phosphate O-acyltransferase, EC 2.3.1.15
   sn-Glycerol3-phosphate + fa12coa -> CoA + 1-anteisoheptadecanoyl-sn-glycerol 3-phosphate  (cytosol)
   Genes: COBRAProtein490 or COBRAProtein489 or COBRAProtein491

70. anteisoheptadecanoyl-1-acylglycerol-3-phosphate O-acyltransferase, EC 2.3.1.51
   fa12coa + 1-anteisoheptadecanoyl-sn-glycerol 3-phosphate -> CoA + 1,2-dianteisoheptadecanoyl-sn-glycerol 3-phosphate  (cytosol)
   Genes: COBRAProtein493 or COBRAProtein492

71. anteisoheptadecanoyl-phosphatidate cytidylyltransferase, EC 2.7.7.41
   1,2-dianteisoheptadecanoyl-sn-glycerol 3-phosphate + CTP <-> Diphosphate + CDP-1,2-dianteisoheptadecanoylglycerol  (cytosol)
   Genes: COBRAProtein494

72. anteisoheptadecanoyl-CDPdiacylglycerol-serine O-phosphatidyltransferase, EC 2.7.8.8
   L-Serine + CDP-1,2-dianteisoheptadecanoylglycerol -> H+ + CMP + Dianteisoheptadecanoylphosphatidylserine  (cytosol)
   Genes: COBRAProtein495 and COBRAProtein496
   Evidence: PMID 636287, 6413355

73. anteisoheptadecanoyl-phosphatidylserine decarboxylase, EC 4.1.1.65
   2 H+ + Dianteisoheptadecanoylphosphatidylserine <-> CO2 + Dianteisoheptadecanoylphosphatidylethanolamine  (cytosol)
   Genes: COBRAProtein497

74. anteisoheptadecanoyl-CDPdiacylglycerol:sn-glycerol-3-phosphate 3-phosphatidyltransferase, EC 2.7.8.5
   sn-Glycerol3-phosphate + CDP-1,2-dianteisoheptadecanoylglycerol <-> CMP + Dianteisoheptadecanoylphosphatidylglycerophosphate  (cytosol)
   Genes: COBRAProtein502

75. anteisoheptadecanoyl-Phosphatidylglycerophosphate phosphohydrolase, EC 3.1.3.27
   H2O + Dianteisoheptadecanoylphosphatidylglycerophosphate -> H+ + Orthophosphate + Dianteisoheptadecanoylphosphatidylglycerol  (cytosol)
   Genes: COBRAProtein498 or COBRAProtein499

76. anteisoheptadecanoyl-lysylphosphatidylglycerol synthesis
   H+ + ATP + L-Lysine + Dianteisoheptadecanoylphosphatidylglycerol -> AMP + Diphosphate + Anteisoheptadecanoyllysylphophatidylglycerol  (cytosol)

77. anteisoheptadecanoyl-phosphatidic acid phosphatase, EC 3.1.3.27
   H2O + 1,2-dianteisoheptadecanoyl-sn-glycerol 3-phosphate -> H+ + Orthophosphate + 1,2-Dianteisoheptadecanoyl-sn-glycerol  (cytosol)
   Genes: COBRAProtein498 or COBRAProtein499

78. anteisoheptadecanoyl-Diacylglycerol kinase, EC 2.7.1.107
   ATP + 1,2-Dianteisoheptadecanoyl-sn-glycerol <-> ADP + 1,2-dianteisoheptadecanoyl-sn-glycerol 3-phosphate  (cytosol)
   Genes: COBRAProtein501

79. anteisoheptadecanoyl-UDP-glucosyltransferase (monoglucosyl), EC 2.4.1.315
   UDP-glucose + 1,2-Dianteisoheptadecanoyl-sn-glycerol <-> UDP + Monoglucosyl-1,2 dianteisoheptadecanoylglycerol  (cytosol)
   Genes: COBRAProtein500

80. isotetradecanoyl-glycerol-3-phosphate O-acyltransferase, EC 2.3.1.15
   sn-Glycerol3-phosphate + fa1coa -> CoA + 1-isotetradecanoyl-sn-glycerol 3-phosphate  (cytosol)
   Genes: COBRAProtein490 or COBRAProtein489 or COBRAProtein491

81. isotetradecanoyl-1-acylglycerol-3-phosphate O-acyltransferase, EC 2.3.1.51
   fa1coa + 1-isotetradecanoyl-sn-glycerol 3-phosphate -> CoA + 1,2-diisotetradecanoyl-sn-glycerol 3-phosphate  (cytosol)
   Genes: COBRAProtein493 or COBRAProtein492

82. isotetradecanoyl-phosphatidate cytidylyltransferase, EC 2.7.7.41
   1,2-diisotetradecanoyl-sn-glycerol 3-phosphate + CTP <-> Diphosphate + CDP-1,2-diisotetradecanoylglycerol  (cytosol)
   Genes: COBRAProtein494

83. isotetradecanoyl-CDPdiacylglycerol-serine O-phosphatidyltransferase, EC 2.7.8.8
   L-Serine + CDP-1,2-diisotetradecanoylglycerol -> H+ + CMP + Diisotetradecanoylphosphatidylserine  (cytosol)
   Genes: COBRAProtein495 and COBRAProtein496

84. isotetradecanoyl-phosphatidylserine decarboxylase, EC 4.1.1.65
   2 H+ + Diisotetradecanoylphosphatidylserine <-> CO2 + Diisotetradecanoylphosphatidylethanolamine  (cytosol)
   Genes: COBRAProtein497

85. isotetradecanoyl-CDPdiacylglycerol:sn-glycerol-3-phosphate 3-phosphatidyltransferase, EC 2.7.8.5
   sn-Glycerol3-phosphate + CDP-1,2-diisotetradecanoylglycerol <-> CMP + Diisotetradecanoylphosphatidylglycerophosphate  (cytosol)
   Genes: COBRAProtein502

86. isotetradecanoyl-Phosphatidylglycerophosphate phosphohydrolase, EC 3.1.3.27
   H2O + Diisotetradecanoylphosphatidylglycerophosphate -> H+ + Orthophosphate + Diisotetradecanoylphosphatidylglycerol  (cytosol)
   Genes: COBRAProtein498 or COBRAProtein499

87. isotetradecanoyl-lysylphosphatidylglycerol synthesis
   H+ + ATP + L-Lysine + Diisotetradecanoylphosphatidylglycerol -> AMP + Diphosphate + Isotetradecanoyllysylphophatidylglycerol  (cytosol)

88. isotetradecanoyl-phosphatidic acid phosphatase, EC 3.1.3.27
   H2O + 1,2-diisotetradecanoyl-sn-glycerol 3-phosphate -> H+ + Orthophosphate + 1,2-Diisotetradecanoyl-sn-glycerol  (cytosol)
   Genes: COBRAProtein498 or COBRAProtein499

89. isotetradecanoyl-Diacylglycerol kinase, EC 2.7.1.107
   ATP + 1,2-Diisotetradecanoyl-sn-glycerol <-> ADP + 1,2-diisotetradecanoyl-sn-glycerol 3-phosphate  (cytosol)
   Genes: COBRAProtein501

90. isotetradecanoyl-UDP-glucosyltransferase (monoglucosyl), EC 2.4.1.315
   UDP-glucose + 1,2-Diisotetradecanoyl-sn-glycerol <-> UDP + Monoglucosyl-1,2 diisotetradecanoylglycerol  (cytosol)
   Genes: COBRAProtein500

91. isopentadecanoyl-glycerol-3-phosphate O-acyltransferase, EC 2.3.1.15
   sn-Glycerol3-phosphate + fa3coa -> CoA + 1-isopentadecanoyl-sn-glycerol 3-phosphate  (cytosol)
   Genes: COBRAProtein490 or COBRAProtein489 or COBRAProtein491

92. isopentadecanoyl-1-acylglycerol-3-phosphate O-acyltransferase, EC 2.3.1.51
   fa3coa + 1-isopentadecanoyl-sn-glycerol 3-phosphate -> CoA + 1,2-diisopentadecanoyl-sn-glycerol 3-phosphate  (cytosol)
   Genes: COBRAProtein493 or COBRAProtein492

93. isopentadecanoyl-phosphatidate cytidylyltransferase, EC 2.7.7.41
   1,2-diisopentadecanoyl-sn-glycerol 3-phosphate + CTP <-> Diphosphate + CDP-1,2-diisopentadecanoylglycerol  (cytosol)
   Genes: COBRAProtein494

94. isopentadecanoyl-CDPdiacylglycerol-serine O-phosphatidyltransferase, EC 2.7.8.8
   L-Serine + CDP-1,2-diisopentadecanoylglycerol -> H+ + CMP + Diisopentadecanoylphosphatidylserine  (cytosol)
   Genes: COBRAProtein495 and COBRAProtein496

95. isopentadecanoyl-phosphatidylserine decarboxylase, EC 4.1.1.65
   2 H+ + Diisopentadecanoylphosphatidylserine <-> CO2 + Diisopentadecanoylphosphatidylethanolamine  (cytosol)
   Genes: COBRAProtein497

96. isopentadecanoyl-CDPdiacylglycerol:sn-glycerol-3-phosphate 3-phosphatidyltransferase, EC 2.7.8.5
   sn-Glycerol3-phosphate + CDP-1,2-diisopentadecanoylglycerol <-> CMP + Diisopentadecanoylphosphatidylglycerophosphate  (cytosol)
   Genes: COBRAProtein502

97. isopentadecanoyl-Phosphatidylglycerophosphate phosphohydrolase, EC 3.1.3.27
   H2O + Diisopentadecanoylphosphatidylglycerophosphate -> H+ + Orthophosphate + Diisopentadecanoylphosphatidylglycerol  (cytosol)
   Genes: COBRAProtein498 or COBRAProtein499

98. isopentadecanoyl-lysylphosphatidylglycerol synthesis
   H+ + ATP + L-Lysine + Diisopentadecanoylphosphatidylglycerol -> AMP + Diphosphate + Isopentadecanoyllysylphophatidylglycerol  (cytosol)

99. isopentadecanoyl-phosphatidic acid phosphatase, EC 3.1.3.27
   H2O + 1,2-diisopentadecanoyl-sn-glycerol 3-phosphate -> H+ + Orthophosphate + 1,2-Diisopentadecanoyl-sn-glycerol  (cytosol)
   Genes: COBRAProtein498 or COBRAProtein499

100. isopentadecanoyl-Diacylglycerol kinase, EC 2.7.1.107
   ATP + 1,2-Diisopentadecanoyl-sn-glycerol <-> ADP + 1,2-diisopentadecanoyl-sn-glycerol 3-phosphate  (cytosol)
   Genes: COBRAProtein501

101. isopentadecanoyl-UDP-glucosyltransferase (monoglucosyl), EC 2.4.1.315
   UDP-glucose + 1,2-Diisopentadecanoyl-sn-glycerol <-> UDP + Monoglucosyl-1,2 diisopentadecanoylglycerol  (cytosol)
   Genes: COBRAProtein500

102. anteisopentadecanoyl-glycerol-3-phosphate O-acyltransferase, EC 2.3.1.15
   sn-Glycerol3-phosphate + fa4coa -> CoA + 1-anteisopentadecanoyl-sn-glycerol 3-phosphate  (cytosol)
   Genes: COBRAProtein490 or COBRAProtein489 or COBRAProtein491

103. anteisopentadecanoyl-1-acylglycerol-3-phosphate O-acyltransferase, EC 2.3.1.51
   fa4coa + 1-anteisopentadecanoyl-sn-glycerol 3-phosphate -> CoA + 1,2-dianteisopentadecanoyl-sn-glycerol 3-phosphate  (cytosol)
   Genes: COBRAProtein493 or COBRAProtein492

104. anteisopentadecanoyl-phosphatidate cytidylyltransferase, EC 2.7.7.41
   1,2-dianteisopentadecanoyl-sn-glycerol 3-phosphate + CTP <-> Diphosphate + CDP-1,2-dianteisopentadecanoylglycerol  (cytosol)
   Genes: COBRAProtein494

105. anteisopentadecanoyl-CDPdiacylglycerol-serine O-phosphatidyltransferase, EC 2.7.8.8
   L-Serine + CDP-1,2-dianteisopentadecanoylglycerol -> H+ + CMP + Dianteisopentadecanoylphosphatidylserine  (cytosol)
   Genes: COBRAProtein495 and COBRAProtein496

106. anteisopentadecanoyl-phosphatidylserine decarboxylase, EC 4.1.1.65
   2 H+ + Dianteisopentadecanoylphosphatidylserine <-> CO2 + Dianteisopentadecanoylphosphatidylethanolamine  (cytosol)
   Genes: COBRAProtein497

107. anteisopentadecanoyl-CDPdiacylglycerol:sn-glycerol-3-phosphate 3-phosphatidyltransferase, EC 2.7.8.5
   sn-Glycerol3-phosphate + CDP-1,2-dianteisopentadecanoylglycerol <-> CMP + Dianteisopentadecanoylphosphatidylglycerophosphate  (cytosol)
   Genes: COBRAProtein502

108. anteisopentadecanoyl-Phosphatidylglycerophosphate phosphohydrolase, EC 3.1.3.27
   H2O + Dianteisopentadecanoylphosphatidylglycerophosphate -> H+ + Orthophosphate + Dianteisopentadecanoylphosphatidylglycerol  (cytosol)
   Genes: COBRAProtein498 or COBRAProtein499

Subsystem: Fatty acid and Lipid